Galactose metabolism in Bifidobacterium scardovii
Subsystem of 158787.0 (lanl/friendlyNets), a genome-scale metabolic model of Bifidobacterium scardovii. It holds 12 reactions and 23 genes.
The model file names no subsystems; reactions are grouped by the subsystem or pathway that their identifiers have in BiGG, VMH, KEGG or MetaCyc, so a group may be only a fragment of its pathway.

reaction | equation | compartment | EC | gene rule | PMID
rxn00214_c0: UDPglucose 4-epimerase | UDP-glucose ⇌ UDP-galactose | cytosol | 5.1.3.2 | KFI94508.1 or KFI95941.1 or KFI95620.1 | -
rxn00358_c0: UDP-D-galactopyranose furanomutase | UDP-galactose ⇌ UDP-D-galacto-1,4-furanose | cytosol | 5.4.99.9 | KFI93553.1 | -
rxn00701_c0: UDPglucose:alpha-D-galactose-1-phosphate uridylyltransferase | UDP-glucose + D-Galactose 1-phosphate ⇌ UDP-galactose + Glucose-1-phosphate | cytosol | 2.7.7.12 | KFI91889.1 | -
rxn06934_c0: Protein-N(pai)-phosphohistidine:sugar N(pai)-phosphotransferase | Dulcose + Protein N-pros-phosphohistidine ⇌ Protein histidine + Galactitol 1-phosphate | cytosol | 2.7.1.69 | KFI91451.1 or KFI91379.1 or KFI91380.1 or KFI91451.1 or KFI90729.1 or KFI91381.1 | -
rxn03504_c0: N-Acetyl-D-galactosamine 6-phosphate amidohydrolase | N-Acetyl-D-galactosamine 6-phosphate + H2O ⇌ D-Galactosamine 6-phosphate + Acetate | cytosol | 3.5.1.25 | KFI94512.1 | -
rxn02596_c0: a-galactosidase (stachyose) | Stachyose + H2O → Galactose + Melitose | cytosol | 3.2.1.22 | KFI92053.1 or KFI90043.1 or KFI94258.1 or KFI90062.1 or KFI92057.1 or KFI93244.1 or KFI90747.1 or KFI93627.1 or KFI91579.1 | -
rxn00817_c0: melibiose galactohydrolase | Melibiose + H2O ⇌ D-Glucose + Galactose | cytosol | 3.2.1.22 | KFI92053.1 or KFI90043.1 or KFI94258.1 or KFI90062.1 or KFI92057.1 or KFI93244.1 or KFI90747.1 or KFI93627.1 or KFI91579.1 | -
rxn00808_c0: ATP:D-galactose 1-phosphotransferase | ATP + Galactose → ADP + H+ + D-Galactose 1-phosphate | cytosol | 2.7.1.6 | KFI91890.1 | -
rxn00355_c0: UTP:alpha-D-galactose-1-phosphate uridylyltransferase | D-Galactose 1-phosphate + UTP → PPi + UDP-galactose | cytosol | 2.7.7.10 | KFI91889.1 | -
rxn00818_c0: Raffinose galactohydrolase | Melitose + H2O → Sucrose + Galactose | cytosol | 3.2.1.22 | KFI92053.1 or KFI90043.1 or KFI94258.1 or KFI90062.1 or KFI92057.1 or KFI93244.1 or KFI90747.1 or KFI93627.1 or KFI91579.1 | -
rxn00575_c0: sucrose glucohydrolase | Sucrose + H2O → D-Glucose + D-Fructose | cytosol | 3.2.1.10, 3.2.1.20, 3.2.1.48 | KFI90122.1 or KFI94787.1 | -
rxn03838_c0: rxn03838 | Manninotriose + H2O → Galactose + Melibiose | cytosol | 3.2.1.22 | KFI92053.1 or KFI90043.1 or KFI94258.1 or KFI90062.1 or KFI92057.1 or KFI93244.1 or KFI90747.1 or KFI93627.1 or KFI91579.1 | -